One subsystem of Path2Models BMID000000140500, a genome-scale metabolic model of Bacillus cereus var. anthracis (strain CI): 15 reactions and 14 genes.
The model assigns no subsystems; reactions are grouped by the KEGG pathway of their KEGG reaction, so a group may be only a fragment of its pathway. Arrows are two-way because the pipeline did not curate directions.

reaction | equation | compartment | EC | gene rule | PMID
(S)-3-Hydroxybutanoyl-CoA hydro-lyase | H2O + crotonoyl-CoA(4-) <=> (S)-3-hydroxybutanoyl-CoA(4-) | intracellular | 4.2.1.-, 4.2.1.116, 4.2.1.17, 4.2.1.55 | BACI_c45160 or MetaCyc_GHO7_2863_MONOMER | -
R07833 | CoA + 3-hydroxy-5- oxohexanoyl-CoA <=> acetyl-CoA(4-) + (S)-3-hydroxybutanoyl-CoA(4-) | intracellular | 2.3.1.- | BACI_c13840 | -
3-hydroxy-5-oxohexanoyl-CoA:acetate CoA-transferase | acetate + 3-hydroxy-5- oxohexanoyl-CoA <=> acetyl-CoA(4-) + 3-hydroxy-5-oxohexanoate | intracellular | 2.8.3.-, 2.8.3.8 | BACI_c22560 or BACI_c22570 | -
R07831 | H2O + Dihydrophloroglucinol <=> H(+) + 3-hydroxy-5-oxohexanoate | intracellular | 3.7.1.- | - | -
4-Nitrophenyl phosphate phosphohydrolase | H2O + 4-nitrophenyl phosphate <=> H(+) + 4-nitrophenolate + phosphate | intracellular | 3.1.3.1, 3.1.3.2, 3.1.3.41 | BACI_c29550 or BACI_c43320 | -
Parathion,reduced-flavoprotein:oxygen oxidoreductase | H2O + an oxidized flavoprotein + paraoxon + sulfur <=> a reduced flavoprotein + parathion + dioxygen | intracellular | 1.14.14.1 | BACI_c31660 | -
R05265 | 3 H(+) + 2-hydroxy-4-nitrophenolate + dioxygen <=> nitrite + H2O + benzene-1,2,4-triol | intracellular | 1.14.-.- | BACI_c26020 | -
nitrobenzene 1,2-dioxygenase | H(+) + dioxygen + nitrobenzene <=> nitrite + catechol | intracellular | 1.14.-.- | BACI_c26020 | -
aniline dioxygenase | dioxygen + aniline <=> NH4(+) + catechol | intracellular | 1.14.-.- | BACI_c26020 | -
Acylamide aminohydrolase | H2O + benzamide <=> NH4(+) + benzoate | intracellular | 3.5.1.13, 3.5.1.4, 3.5.5.1 | BACI_c19040 or BACI_c20330 or BACI_c25730 | -
R07697 | boric acid + phenol <=> phenylboronic acid + dioxygen | intracellular | 1.14.-.- | BACI_c26020 | -
mandelate racemase | (S)-mandelate <=> (R)-mandelate | intracellular | 5.1.2.2 | MetaCyc_GHO7_374_MONOMER or MetaCyc_GHO7_2759_MONOMER | -
Gallate carboxy-lyase | H(+) + gallate <=> CO(2) + pyrogallol | intracellular | 4.1.1.59 | - | -
1,2,3,5-Tetrahydroxybenzene:1,2,3-trihydroxybenzene hydroxytransferase | pyrogallol + 1,2,3,5-tetrahydroxybenzene <=> phloroglucinol + 1,2,3,5-tetrahydroxybenzene | intracellular | 1.97.1.2 | - | -
dihydrophloroglucinol:NADP+ oxidoreductase | H(+) + phloroglucinol + NADPH <=> Dihydrophloroglucinol + NADP(+) | intracellular | 1.3.1.57 | - | -

Subsystem: Aminobenzoate degradation